L-arginine degradation X (arginine monooxygenase pathway) in an organism or community that the file does not name
Subsystem of C_scindens_ATCC35704 (cumbof/muODE), a genome-scale metabolic model of an organism or community that the file does not name. It holds 10 reactions and 2 genes.

reaction | equation | compartment | EC | gene rule | PMID
rxn00231_c0: Acetamide amidohydrolase | H2O + Acetamide => NH3 + Acetate | cytosol | 3.5.1.4 | CP036170_1_1678 | -
rxn00401_c0: L-Arginine:oxygen 2-oxidoreductase (decarboxylating) | O2 + L-Arginine => H2O + CO2 + 4-Guanidinobutanamide | cytosol | 1.13.12.1 | CP036170_1_981 | -
rxn02275_c0: 4-Guanidinobutanamide amidohydrolase | H2O + 4-Guanidinobutanamide => NH3 + 4-Guanidinobutanoate | cytosol | 3.5.1.4 | CP036170_1_1678 | -
rxn01462_c0: 4-Guanidinobutanoate amidinohydrolase | H2O + 4-Guanidinobutanoate => Urea + GABA | cytosol | 3.5.3.7 | - | -
rxn01843_c0: 2-phenylacetamide amidohydrolase | H2O + H+ + 2-Phenylacetamide => NH3 + PACT | cytosol | 3.5.1.4 | CP036170_1_1678 | -
rxn02222_c0: Indole-3-acetamide amidohydrolase | H2O + Indole-3-acetamide => NH3 + Indoleacetate | cytosol | 3.5.1.4 | CP036170_1_1678 | -
rxn03839_c0: AMID5 | H2O + Acrylamide => NH3 + Acrylate | cytosol | 3.5.1.4 | CP036170_1_1678 | -
rxn03869_c0: Acylamide aminohydrolase | H2O + Benzamide => NH3 + Benzoate | cytosol | 3.5.1.4 | CP036170_1_1678 | -
rxn06522_c0: Monocarboxylic acid amide amidohydrolase | H2O + Monocarboxylic acid amide => NH3 + Carboxylic acid | cytosol | 3.5.1.4 | CP036170_1_1678 | -
rxn38279_c0: Nicotinamidase | H2O + Nicotinamide => NH3 + Niacin | cytosol | 3.5.1.4 | CP036170_1_1678 | -